Valine, leucine and isoleucine degradation in an organism or community that the file does not name
Subsystem of AAA027D23 (celawson87/reverseEcology), a genome-scale metabolic model of an organism or community that the file does not name. It holds 4 reactions and 3 genes.
The model file names no subsystems; reactions are grouped by the subsystem or pathway that their identifiers have in BiGG, VMH, KEGG or MetaCyc, so a group may be only a fragment of its pathway.

1. (S)-3-Hydroxyisobutyryl-CoA hydro-lyase (rxn02949_c), EC 4.2.1.17
   H2O + Methacrylyl-CoA ⇌ (S)-3-Hydroxyisobutyryl-CoA  (cytosol)
   Genes: AAA027D23_CDS_393

2. 2 Methyl 3 oxopropanoyl CoA CoA carbonylmutase (rxn00602_c), EC 5.4.99.2
   L-methylmalonyl-CoA ⇌ Succinyl-CoA  (cytosol)
   Genes: AAA027D23_CDS_462

3. L-Alanine:3-oxopropanoate aminotransferase (rxn02925_c), EC 2.6.1.18
   L-Alanine + 3-Oxo-2-methylpropanoate ⇌ Pyruvate + L-3-Amino-isobutyrate  (cytosol)
   Genes: AAA027D23_CDS_843

4. (2S,3S)-3-Hydroxy-2-methylbutanoyl-CoA hydro-liase (rxn02934_c), EC 4.2.1.17
   2-methyl-3-hydroxy-butyryl-CoA ⇌ H2O + Tiglyl-CoA  (cytosol)
   Genes: AAA027D23_CDS_393